One subsystem of Path2Models BMID000000140808, a genome-scale metabolic model of Rhodothermus marinus SG0.5JP17-172: 25 reactions and 37 genes.
The model assigns no subsystems; reactions are grouped by the KEGG pathway of their KEGG reaction, so a group may be only a fragment of its pathway. Arrows are two-way because the pipeline did not curate directions.

- H2O + cis-aconitate(3-) <-> isocitrate(3-) in the intracellular. isocitrate hydro-lyase (cis-aconitate-forming) (EC 4.2.1.3), encoded by Rhom172_0782.
- isocitrate(3-) <-> succinate(2-) + glyoxylate in the intracellular. isocitrate glyoxylate-lyase (succinate-forming) (EC 4.1.3.1), encoded by Rhom172_0626.
- H2O + acetyl-CoA(4-) + glyoxylate <-> H(+) + CoA + (S)-malate in the intracellular. acetyl-CoA:glyoxylate C-acetyltransferase (thioester-hydrolysing, carboxymethyl-forming) (EC 2.3.3.9, 4.1.3.2), encoded by Rhom172_0711 or MetaCyc_GJAN_729_MONOMER.
- H(+) + NADH(2-) + oxaloacetate <-> NAD(+) + (S)-malate in the intracellular. (S)-malate:NAD+ oxidoreductase (EC 1.1.1.299, 1.1.1.37, 1.1.1.38), encoded by Rhom172_1954.
- H(+) + NADH(2-) + 3-hydroxypyruvate <-> D-glycerate + NAD(+) in the intracellular. D-Glycerate:NAD+ 2-oxidoreductase (EC 1.1.1.26, 1.1.1.29, 1.1.1.79, 1.1.1.81), encoded by Rhom172_1922.
- H(+) + 3-hydroxypyruvate + NADPH <-> D-glycerate + NADP(+) in the intracellular. D-Glycerate:NADP+ 2-oxidoreductase (EC 1.1.1.79, 1.1.1.81, 1.1.1.92), encoded by Rhom172_1922.
- H(+) + 3-phospho-D-glycerate + ADP <-> D-glycerate + ATP in the intracellular. ATP:(R)-glycerate 3-phosphotransferase (EC 2.7.1.31), encoded by MetaCyc_GJAN_1963_MONOMER.
- H(+) + NADH(2-) + 2-hydroxy-3-oxopropanoate <-> D-glycerate + NAD(+) in the intracellular. (R)-Glycerate:NAD+ oxidoreductase (EC 1.1.1.-, 1.1.1.60), no gene assigned.
- H(+) + 2-hydroxy-3-oxopropanoate + NADPH <-> D-glycerate + NADP(+) in the intracellular. (R)-Glycerate:NADP+ oxidoreductase (EC 1.1.1.60), encoded by MetaCyc_GJAN_671_MONOMER.
- glycine + (6S)-5,6,7,8-tetrahydrofolate + NAD(+) <-> NADH(2-) + CO(2) + NH4(+) + (6R)-5,10-methylenetetrahydrofolate in the intracellular. glycine synthase (EC 1.4.4.2, 1.8.1.4, 2.1.2.10), encoded by Rhom172_2207 or Rhom172_1760 or MetaCyc_GJAN_2725_MONOMER.
- (6R)-5,10-methylenetetrahydrofolate + H2O + glycine <-> L-serine + (6S)-5,6,7,8-tetrahydrofolate in the intracellular. 5,10-Methylenetetrahydrofolate:glycine hydroxymethyltransferase (EC 2.1.2.1), encoded by Rhom172_0125 or Rhom172_1760 or MetaCyc_GJAN_130_MONOMER.
- L-serine + glyoxylate <-> glycine + 3-hydroxypyruvate in the intracellular. L-Serine:glyoxylate aminotransferase (EC 2.6.1.45), encoded by Rhom172_0125.
- 3-hydroxypyruvate <-> 2-hydroxy-3-oxopropanoate in the intracellular. hydroxypyruvate aldose-ketose-isomerase (EC 5.3.1.22), encoded by Rhom172_0421.
- H2O + 10-formyltetrahydrofolate(2-) <-> H(+) + formate + (6S)-5,6,7,8-tetrahydrofolate in the intracellular. 10-Formyltetrahydrofolate amidohydrolase (EC 3.5.1.10), no gene assigned.
- H(+) + NADH(2-) + glyoxylate <-> glycolate + NAD(+) in the intracellular. Glycolate:NAD+ oxidoreductase (EC 1.1.1.26, 1.1.1.29, 1.1.1.79), encoded by MetaCyc_GJAN_2193_MONOMER.
- H(+) + L-glutamine zwitterion + ADP + phosphate <-> NH4(+) + ATP + L-glutamate in the intracellular. L-Glutamate:ammonia ligase (ADP-forming) (EC 6.3.1.2), encoded by Rhom172_0725 or Rhom172_1501 or MetaCyc_GJAN_743_MONOMER or MetaCyc_GJAN_1536_MONOMER.
- 2 H(+) + 2 reduced ferredoxin + 2-oxoglutarate + L-glutamine zwitterion <-> 2 oxidized ferredoxin + 2 L-glutamate in the intracellular. L-glutamate:ferredoxin oxidoreductase (transaminating) (EC 1.4.7.1), encoded by MetaCyc_GJAN_1337_MONOMER.
- pyruvate + glyoxylate <-> 4-hydroxy-2-oxoglutarate(2-) in the intracellular. 4-hydroxy-2-oxoglutarate glyoxylate-lyase (pyruvate-forming) (EC 4.1.1.3, 4.1.2.14, 4.1.3.16), encoded by Rhom172_2277 or MetaCyc_GJAN_2323_MONOMER.
- H2O + cis-aconitate(3-) <-> citrate in the intracellular. citrate hydro-lyase (cis-aconitate-forming) (EC 4.2.1.3, 4.2.1.4), encoded by Rhom172_0782 or MetaCyc_GJAN_803_MONOMER.
- H2O + acetyl-CoA(4-) + oxaloacetate <-> H(+) + CoA + citrate in the intracellular. acetyl-CoA:oxaloacetate C-acetyltransferase (thioester-hydrolysing) (EC 2.3.3.1, 2.3.3.3, 4.1.3.7), encoded by Rhom172_0098 or Rhom172_0651 or MetaCyc_GJAN_667_MONOMER.
- CoA + acetoacetyl-CoA(4-) <-> 2 acetyl-CoA(4-) in the intracellular. Acetyl-CoA:acetyl-CoA C-acetyltransferase (EC 2.3.1.16, 2.3.1.9), encoded by Rhom172_1528 or Rhom172_1594.
- succinyl-CoA(5-) <-> (R)-methylmalonyl-CoA(5-) in the intracellular. (R)-Methylmalonyl-CoA CoA-carbonylmutase (EC 5.4.99.2), encoded by Rhom172_1943.
- 2 H(+) + 3-phospho-D-glycerate + 2-phosphonatoglycolate(3-) <-> D-ribulose 1,5-bisphosphate(4-) + dioxygen in the intracellular. D-Ribulose 1,5-bisphosphate oxygenase (EC 4.1.1.-, 4.1.1.39), encoded by Rhom172_0971 or Rhom172_2614 or MetaCyc_GJAN_997_MONOMER.
- 2 H2O + dioxygen <-> 2 hydrogen peroxide in the intracellular. hydrogen-peroxide:hydrogen-peroxide oxidoreductase (EC 1.11.1.21, 1.11.1.6), encoded by Rhom172_2793 or MetaCyc_GJAN_2845_MONOMER or MetaCyc_GJAN_2849_MONOMER.
- H2O + crotonoyl-CoA(4-) <-> (R)-3-hydroxybutanoyl-CoA(4-) in the intracellular. (3R)-3-Hydroxybutanoyl-CoA hydro-lyase (EC 1.1.1.36, 4.2.1.55), encoded by Rhom172_0092 or MetaCyc_GJAN_97_MONOMER.

Subsystem: Glyoxylate and dicarboxylate metabolism